One subsystem of AGORA2 Escherichia coli 2785200, a genome-scale metabolic model of Escherichia coli 2785200, version 2.01: 6 reactions and 5 genes.

1. UDP-apiose:apigenin 7-O-beta-D-glucoside 2-O-beta-D-apiofuranosyltransferase
   Apigenin 7-O-beta-D-glucoside + UDP-apiose <-> Apigenin 7-O-[beta-D-apiosyl-(1->2)-beta-D-glucoside] + H+ + UDP  (cytosol)
   Genes: EC2785200_RS04015

2. ATP:L-arabinose 1-phosphotransferase
   L-arabinose + ATP <-> ADP + beta-L-Arabinose 1-phosphate  (cytosol)
   Genes: WP_000144072.1 or EC2785200_RS22995

3. a-galactosidase (melibiose), EC 3.2.1.22
   H2O + Melibiose -> D-Galactose + D-glucose  (cytosol)
   Genes: EC2785200_RS24075

4. a-galactosidase (stachyose), EC 3.2.1.22
   H2O + Stachyose <-> D-Galactose + Raffinose  (cytosol)
   Genes: EC2785200_RS24075

5. Raffinose galactohydrolase, EC 3.2.1.22
   H2O + Raffinose -> D-Galactose + Sucrose  (cytosol)
   Genes: EC2785200_RS24075

6. sucrose hydrolyzing enzyme, EC 3.2.1.26
   H2O + Sucrose -> D-Fructose + D-glucose  (cytosol)
   Genes: EC2785200_RS05635

Subsystem: Plant polysaccharide degradation